Negativibacillus_faecipullorum_corn_gapFilled_adapted (ParkinsonLab/Chicken_microbiome): 3-methylbutanol biosynthesis (engineered)
Organism: an organism or community that the file does not name
3 reactions and 4 genes.

1. Glycerol:NAD+ oxidoreductase (rxn00763_c0), EC 1.1.1.21, 1.1.1.139
   NAD + Glycerol ⇌ H+ + NADH + D-Glyceraldehyde  (cytosol)
   Genes: k141_1216_320_1366 or k141_653_1017_2189 or k141_801_1166_1948

2. acetyl-CoA:3-methyl-2-oxobutanoate C-acetyltransferase (thioester-hydrolysing, carboxymethyl-forming) (rxn00902_c0), EC 2.3.3.13, 4.1.3.12
   H2O + Acetyl-CoA + 3-Methyl-2-oxobutanoate → H+ + CoA + 2-Isopropylmalate  (cytosol)
   Genes: k141_601_1431_37

3. Propane-1,3-diol:NAD+ 1-oxidoreductase (rxn01710_c0), EC 1.1.1.202
   H+ + NADH + Propanal ⇌ NAD + Optal  (cytosol)
   Genes: k141_1216_320_1366 or k141_653_1017_2189